Alanine, aspartate and glutamate metabolism in an organism or community that the file does not name
Subsystem of SRR9274595.asm1 (Gibbons-Lab/2021_microbiome_course_data), a genome-scale metabolic model of an organism or community that the file does not name. It holds 3 reactions and 2 genes.
The model file names no subsystems; reactions are grouped by the subsystem or pathway that their identifiers have in BiGG, VMH, KEGG or MetaCyc, so a group may be only a fragment of its pathway.

1. 3-Aminopropanoate 2-oxoglutarate aminotransferase (3A2OA)
   2-Oxoglutarate + Beta-Alanine <=> L-Glutamate + Malonate semialdehyde  (cytosol)
   Genes: k141_10_14

2. MSADC
   H+ + Malonate semialdehyde <=> Acetaldehyde + CO2  (cytosol)

3. Aspartate 4-decarboxylase (ASP4DC), EC 4.1.1.12
   L-Aspartate + H+ => L-Alanine + CO2  (cytosol)
   Genes: k141_49_54
   Rhea 12621, 12622; KEGG R00397; MetaNetX MNXR96078